xh1_transposed_filled_constrained (YahyaFarooqi/AntiGEM): Nucleotides and nucleic acids
Organism: Bacillus subtilis subsp. subtilis str. 168
4 reactions and 6 genes.
The model file names no subsystems; reactions are grouped by the subsystem or pathway that their identifiers have in BiGG, VMH, KEGG or MetaCyc, so a group may be only a fragment of its pathway.

1. Phosphoribosylformylglycinamidine synthase (PRFGS_1), EC 6.3.5.3
   ATP + N2-Formyl-N1-(5-phospho-D-ribosyl)glycinamide + L-Glutamine + H2O => ADP + 2-(Formamido)-N1-(5-phospho-D-ribosyl)acetamidine + L-Glutamate + 2 H+ + Phosphate  (cytosol)
   Genes: purL [BSU06480] and purQ [BSU06470] and purS [BSU06460]

2. Phosphoribosylaminoimidazole synthetase (PRAIS_1), EC 6.3.3.1
   ATP + 2-(Formamido)-N1-(5-phospho-D-ribosyl)acetamidine => ADP + 5-amino-1-(5-phospho-D-ribosyl)imidazole + H+ + Phosphate  (cytosol)
   Genes: purM [BSU06500]

3. 3  nucleotidase  3  AMP (3NUCLE1), EC 3.1.3.6
   3 AMP + H2O <=> Adenosine + Phosphate  (cytosol)
   Genes: yfkN [BSU07840]

4. Uridylate kinase (dUMP) (URIDK2r_copy2), EC 2.7.4.13, 2.7.4.4, 2.7.4.9
   ATP + DUMP <=> ADP + DUDP  (cytosol)
   Genes: tmk [BSU00280]